One subsystem of AGORA2 Klebsiella pneumoniae UHKPC23, a genome-scale metabolic model of Klebsiella pneumoniae UHKPC23, version 2.01: 36 reactions and 56 genes.
Reactions are grouped by the subsystem they have in other AGORA2 strains.

- 2-Hydroxy-3-keto-5-methylthiopentenyl-1-phosphate => 2,3-diketo-5-methylthio-1-phosphopentane in the cytoplasm. 2-Hydroxy-3-keto-5-methylthiopentenyl-1-phosphate isomerase (EC 5.3.2.5), encoded by HK30_RS23925.
- 2,3-diketo-5-methylthio-1-phosphopentane + Water => 1,2-Dihydroxy-5-(Methylthio)Pent-1-En-3-One + proton + hydrogenphosphate in the cytoplasm. Acireductone Synthase (Homo Sapiens), encoded by HK30_RS23925.
- 1,2-Dihydroxy-5-(Methylthio)Pent-1-En-3-One + O2 => 2-keto-4-methylthiobutyrate + Formate + proton in the cytoplasm. Acireductone Dixoygenase 1 (Homo Sapiens), encoded by HK30_RS23920 or WP_002894357.1.
- 2-keto-4-methylthiobutyrate + L-glutamate => 2-Oxoglutarate + L-methionine in the cytoplasm. 2-keto-4-methylthiobutyrate transamination (EC 2.6.1.5, 2.6.1.57), encoded by HK30_RS23930.
- 2-Oxoglutarate + L-cysteine <=> L-glutamate + 3-mercaptopyruvate in the cytoplasm. Cysteine Transaminase (EC 2.6.1.1, 2.6.1.3), encoded by WP_002883310.1.
- 3-mercaptopyruvate + Sulfite => Pyruvate + thiosulfate(2-) in the cytoplasm. 3-Mercaptopyruvate:Cyanide Sulfurtransferase (EC 2.8.1.2), encoded by WP_002895580.1 or HK30_RS16785.
- 3-Sulfolactate <=> proton + Pyruvate + Sulfite in the cytoplasm. 3-sulfolactate bisulfite-lyase, encoded by HK30_RS18975 or WP_002907764.1.
- O-Acetyl-L-serine + Reduced thioredoxin + thiosulfate(2-) <=> Acetate + L-cysteine + proton + Sulfite + Oxidized thioredoxin in the cytoplasm. cysteine synthase (Thiosulfate) (EC 2.5.1.47), encoded by HK30_RS14265 or WP_002891871.1.
- L-cysteine + Water => Hydrogen sulfide + Ammonium + Pyruvate in the cytoplasm. Cysteine Desulfhydrase (EC 4.4.1.1), encoded by HK30_RS17985 or WP_004149836.1 or HK30_RS17895 or WP_002882943.1 or WP_004150915.1.
- O-Acetyl-L-serine + Hydrogen sulfide => Acetate + L-cysteine + proton in the cytoplasm. cysteine synthase (EC 2.5.1.47), encoded by 1284788.3.1750_8.peg or 1284788.3.2490_5.peg or 1284788.3.2498_7.peg or 1284788.3.4475_7.peg.
- O-Acetyl-L-homoserine + L-cysteine => Acetate + L-cystathionine + proton in the cytoplasm. O-Acetyl-L-homoserine succinate-lyase (adding cysteine) (EC 2.5.1.48), encoded by 1284788.3.3023.peg.
- L-cystathionine + Water => 2-Oxobutanoate + L-cysteine + Ammonium in the cytoplasm. Cystathionine G-Lyase (EC 4.4.1.1), encoded by HK30_RS17985.
- Water + O-Succinyl-L-homoserine <=> 2-Oxobutanoate + proton + Ammonium + Succinate in the cytoplasm. O-succinylhomoserine lyase (elimination), reversible (EC 4.2.99.9), encoded by HK30_RS11610.
- L-cysteine + O-Succinyl-L-homoserine <=> L-cystathionine + proton + Succinate in the cytoplasm. O-succinylhomoserine lyase reversible (EC 4.2.99.9), encoded by HK30_RS11610.
- L-cystathionine + Water => L-homocysteine + Ammonium + Pyruvate in the cytoplasm. cystathionine b-lyase (EC 4.4.1.8), encoded by WP_002882943.1 or HK30_RS17895 or WP_004150915.1 or WP_004149836.1.
- S-Adenosyl-L-homocysteine + Water <=> Adenosine + L-homocysteine in the cytoplasm. Adenosylhomocysteinase (EC 3.3.1.1), encoded by HK30_RS26240 or WP_004151492.1 or WP_002893884.1 or HK30_RS03900 or WP_002890202.1.
- L-homocysteine + L-serine => L-cystathionine + Water in the cytoplasm. Cystathionine Beta-Synthase (EC 4.2.1.22), encoded by 1284788.3.1750_8.peg or 1284788.3.2490_5.peg or 1284788.3.2498_7.peg or 1284788.3.4475_7.peg.
- S-Adenosyl-L-methionine + L-homocysteine => S-Adenosyl-L-homocysteine + proton + L-methionine in the cytoplasm. homocysteine S-methyltransferase (EC 2.1.1.10), encoded by 1284788.3.4577.peg.
- 5 Methyltetrahydropteroyltri L glutamate + S-Adenosyl-L-homocysteine + proton <=> S-Adenosyl-L-methionine + Tetrahydropteroyltri L glutamate in the cytoplasm. Methyltransferase (EC 2.1.1.-), encoded by HK30_RS07325 or HK30_RS05875 or WP_002909005.1.
- S-Adenosyl-L-methionine + (S)-Coclaurine <=> S-Adenosyl-L-homocysteine + proton + (S)-N-Methylcoclaurine in the cytoplasm. S-adenosyl-L-methionine:(S)-coclaurine-N-methyltransferase, encoded by HK30_RS09970 or WP_004151628.1.
- S-Adenosyl-L-homocysteine + Water <=> Adenine + S-Ribosyl-L-homocysteine in the cytoplasm. S-adenosylhomocysteine nucleosidase reversible (EC 3.2.2.9), encoded by HK30_RS21890 and HK30_RS21890.
- S-Ribosyl-L-homocysteine => 4,5-dihydroxy-2,3-pentanedione + L-homocysteine in the cytoplasm. S-ribosylhomocysteine cleavage enzyme (EC 4.4.1.21), encoded by HK30_RS09300 or WP_002914351.1.
- L-homocysteine + S-Methyl-L-methionine => proton + 2 L-methionine in the cytoplasm. Homocysteine Methyltransferase (EC 2.1.1.10), encoded by HK30_RS03860 or WP_004144601.1.
- ATP + Water + L-methionine => S-Adenosyl-L-methionine + hydrogenphosphate + Diphosphate in the cytoplasm. Methionine Adenosyltransferase (EC 2.5.1.6), encoded by HK30_RS14885.
- 3 S-Adenosyl-L-methionine <=> 3 5-Methylthioadenosine + 4 proton + Nicotianamine in the cytoplasm. S-adenosyl-L-methionine:S-adenosyl-L-methionine 3-amino-3-carboxypropyltransferase, encoded by HK30_RS14265 or WP_002891871.1.
- Water + L-methionine => 2-Oxobutanoate + Methanethiol + Ammonium in the cytoplasm. methionine g lyase (EC 4.4.1.11), encoded by HK30_RS13480.
- L-methionine <=> 2-Aminobut-2-enoate + Methanethiol in the cytoplasm. L-methionine methanethiol-lyase, encoded by HK30_RS13480.
- L-Methionine Sulfoxide + Reduced thioredoxin <=> Water + L-methionine + Oxidized thioredoxin in the cytoplasm. L-methionine-S-oxide reductase, reversible (EC 1.8.4.13, 1.8.4.14), encoded by HK30_RS07100.
- 5-Methyltetrahydrofolate + L-homocysteine => proton + L-methionine + 5,6,7,8-Tetrahydrofolate in the cytoplasm. Methionine Synthase (EC 2.1.1.13), encoded by 1284788.3.4610.peg.
- 5 Methyltetrahydropteroyltri L glutamate + L-homocysteine => L-methionine + Tetrahydropteroyltri L glutamate in the cytoplasm. 5 methyltetrahydropteroyltriglutamate homocysteine S methyltransferase (EC 2.1.1.14), encoded by 1284788.3.2436_20.peg or 1284788.3.3887_18.peg or 1284788.3.4168_18.peg.
- 3-Mercaptolactate + Nicotinamide adenine dinucleotide <=> proton + 3-mercaptopyruvate + Nicotinamide adenine dinucleotide - reduced in the cytoplasm. 3-Mercaptolactate:NAD+ Oxidoreductase (EC 1.1.1.27), encoded by HK30_RS14415 or HK30_RS08410 or WP_002904491.1 or HK30_RS05925.
- hydrogen cyanide + 3-mercaptopyruvate => proton + Pyruvate + thiocyanate in the cytoplasm. 3-Mercaptopyruvate Sulfurtransferase (EC 2.8.1.2), encoded by HK30_RS16785 or WP_002895580.1.
- L-homoserine + Succinyl-CoA => Coenzyme A + O-Succinyl-L-homoserine in the cytoplasm. homoserine O-succinyltransferase (EC 2.3.1.46), encoded by 1284788.3.4605.peg.
- Phosphoadenosine phosphosulfate + Reduced thioredoxin => 2 proton + adenosine 3,5-bismonophosphate(4-) + Sulfite + Oxidized thioredoxin in the cytoplasm. RE3009C, encoded by (HK30_RS22970 and unknown gene) or WP_016197771.1 or WP_016197684.1.
- Acetyl-CoA + L-serine => O-Acetyl-L-serine + Coenzyme A in the cytoplasm. Serine acetyltransferase (EC 2.3.1.30), encoded by 1284788.3.3663_1.peg.
- L-serine => Ammonium + Pyruvate in the cytoplasm. L-Serine Ammonia-Lyase Ec:4.3.1.17, encoded by (HK30_RS13020 or HK30_RS10810) and (HK30_RS10810 or HK30_RS13020).

Genes: HK30_RS07325, HK30_RS05875, WP_002909005.1, HK30_RS26240, WP_004151492.1, WP_002893884.1, HK30_RS03900, WP_002890202.1, HK30_RS21890, HK30_RS09970, WP_004151628.1, HK30_RS14265, WP_002891871.1, HK30_RS17985, WP_004149836.1, HK30_RS17895, WP_002882943.1, WP_004150915.1, 1284788.3.1750_8.peg, 1284788.3.2490_5.peg, 1284788.3.2498_7.peg, 1284788.3.4475_7.peg, WP_002883310.1, HK30_RS23920, WP_002894357.1, HK30_RS23925, 1284788.3.4577.peg, HK30_RS03860, WP_004144601.1, WP_002895580.1, HK30_RS16785, 1284788.3.4605.peg, HK30_RS14415, HK30_RS08410, WP_002904491.1, HK30_RS05925, HK30_RS14885, 1284788.3.3023.peg, HK30_RS13480, 1284788.3.4610.peg, HK30_RS07100, 1284788.3.2436_20.peg, 1284788.3.3887_18.peg, 1284788.3.4168_18.peg, HK30_RS22970, WP_016197771.1, WP_016197684.1, HK30_RS09300, WP_002914351.1, 1284788.3.3663_1.peg, HK30_RS11610, HK30_RS18975, WP_002907764.1, HK30_RS23930, HK30_RS13020, HK30_RS10810

Subsystem: Methionine and cysteine metabolism